De Novo Triacylglycerol Biosynthesis TG(18:4(6Z,9Z,12Z,15Z)/18:1(9Z)/18:4(6Z,9Z,12Z,15Z)) (SMP0025818, PW026693)

Organism: Homo sapiens
Category: Metabolite Pathway / Metabolic

Summary
A triglyceride (TG, triacylglycerol, TAG, or triacylglyceride) is an ester derived from glycerol and three fatty acids. Triglycerides are the main constituents of body fat in humans and other animals, as well as vegetable fat. They are also present in the blood to enable the bidirectional transference of adipose fat and blood glucose from the liver, and are a major component of human skin oils. (Wikipedia) De novo biosynthesis of triglycerides is also known as the phosphatidic acid pathway, and it is mainly associated with the liver and adipose tissue. All membrane-localized enzymes are coloured dark green in the image. First, dihydroxyacetone phosphate (or glycerone phosphate) from glycolysis is used by the cytosolic enzyme glycerol-3-phosphate dehydrogenase [NAD(+)] to synthesize sn-glycerol 3-phosphate. Second, the mitochondrial outer membrane enzyme glycerol-3-phosphate acyltransferase esterifies an acyl-group to the sn-1 position of sn-glycerol 3-phosphate to form 1-acyl-sn-glycerol 3-phosphate (lysophosphatidic acid or LPA). The next three steps are localized to the endoplasmic reticulum membrane. The enzyme 1-acyl-sn-glycerol-3-phosphate acyltransferase converts LPA into phosphatidic acid (1,2-diacyl-sn-glycerol 3-phosphate) by esterifying an acyl-group to the sn-2 position of the glycerol backbone. Next, magnesium-dependent phosphatidate phosphatase catalyzes the conversion of phosphatidic acid into diacylglycerol. Last, the enzyme diacylglycerol O-acyltransferase synthesizes triacylglycerol from diacylglycerol and a fatty acyl-CoA.

Proteins
Glycerol-3-phosphate acyltransferase 1, mitochondrial (GPAM, Q9HCL2); Glycerol-3-phosphate dehydrogenase [NAD(+)], cytoplasmic (GPD1, P21695); 1-acyl-sn-glycerol-3-phosphate acyltransferase alpha (AGPAT1, Q99943); Diacylglycerol O-acyltransferase 1 (DGAT1, O75907); Phosphatidate phosphatase LPIN1 (LPIN1, Q14693)

Metabolites
Coenzyme A; DG(18:4(6Z,9Z,12Z,15Z)/18:1(9Z)/0:0); Dihydroxyacetone phosphate; Glycerol 3-phosphate; Hydrogen Ion; LPA(18:4(6Z,9Z,12Z,15Z)/0:0); NAD; NADH; Oleoyl-CoA; PA(18:4(6Z,9Z,12Z,15Z)/18:1(9Z)); Phosphate; Stearidonoyl-CoA; TG(18:4(6Z,9Z,12Z,15Z)/18:1(9Z)/18:4(6Z,9Z,12Z,15Z)); Water

Reactions and transport
1. NADH + Dihydroxyacetone phosphate + Hydrogen Ion => NAD + Glycerol 3-phosphate; catalysed by Glycerol-3-phosphate dehydrogenase [NAD(+)], cytoplasmic (GPD1)
2. Glycerol 3-phosphate + Stearidonoyl-CoA => Coenzyme A + LPA(18:4(6Z,9Z,12Z,15Z)/0:0); catalysed by Glycerol-3-phosphate acyltransferase 1, mitochondrial (GPAM)
3. Oleoyl-CoA + LPA(18:4(6Z,9Z,12Z,15Z)/0:0) => Coenzyme A + PA(18:4(6Z,9Z,12Z,15Z)/18:1(9Z)); catalysed by 1-acyl-sn-glycerol-3-phosphate acyltransferase alpha (AGPAT1)
4. Water + PA(18:4(6Z,9Z,12Z,15Z)/18:1(9Z)) => DG(18:4(6Z,9Z,12Z,15Z)/18:1(9Z)/0:0) + Phosphate; catalysed by Phosphatidate phosphatase LPIN1 (LPIN1)
5. DG(18:4(6Z,9Z,12Z,15Z)/18:1(9Z)/0:0) + Stearidonoyl-CoA => Coenzyme A + TG(18:4(6Z,9Z,12Z,15Z)/18:1(9Z)/18:4(6Z,9Z,12Z,15Z)); catalysed by Diacylglycerol O-acyltransferase 1 (DGAT1)

Linked pathways
Glycolysis via Dihydroxyacetone phosphate

References
PMID 18238778, PMID 21873652, PMID 16214399, PMID 8944226, PMID 24549054, PMID 7772607, PMID 14702039, PMID 17974005